traumatin and (Z)-3-hexen-1-yl acetate biosynthesis in an organism or community that the file does not name
Subsystem of filtered-Reactions.tbl (DriesClose/Validation-PaRMMoSaHN), a genome-scale metabolic model of an organism or community that the file does not name. It holds 4 reactions and 3 genes.

1. Ethanol:NADP+ oxidoreductase (rxn00536_c0), EC 1.1.1.2
   NADP + Ethanol <=> H+ + NADPH + Acetaldehyde  (cytosol)
   Genes: BCPNCO_16855 or BCPNCO_16860 or BCPNCO_17335
   KEGG R00746; MetaNetX MNXR95726

2. Glycerol:NADP+ oxidoreductase (rxn00765_c0), EC 1.1.1.2
   NADP + Glycerol <=> H+ + NADPH + D-Glyceraldehyde  (cytosol)
   Genes: BCPNCO_16855 or BCPNCO_16860 or BCPNCO_17335
   KEGG R01041; MetaNetX MNXR95711

3. indole-3-ethanol:NADP+ oxidoreductase (rxn01939_c0), EC 1.1.1.2
   NADP + Tryptophol <=> H+ + NADPH + Indoleacetaldehyde  (cytosol)
   Genes: BCPNCO_16855 or BCPNCO_16860 or BCPNCO_17335
   KEGG R02680; MetaNetX MNXR107662

4. 6-Hydroxyhexanoate:NADP+ oxidoreductase (rxn03546_c0), EC 1.1.1.2
   NADP + 6-Hydroxyhexanoate <=> H+ + NADPH + 6-Oxohexanoate  (cytosol)
   Genes: BCPNCO_16855 or BCPNCO_16860 or BCPNCO_17335
   KEGG R05231; MetaNetX MNXR109407

Genes: BCPNCO_16855, BCPNCO_16860, BCPNCO_17335